Anthocyanin biosynthesis in an organism or community that the file does not name
Subsystem of Unconfirmed_Organism:_Genus_species_SEED_model (diCenzo-GC/M14_genome_analyses), a genome-scale metabolic model of an organism or community that the file does not name. It holds 8 reactions and 3 genes.
The model file names no subsystems; reactions are grouped by the subsystem or pathway that their identifiers have in BiGG, VMH, KEGG or MetaCyc, so a group may be only a fragment of its pathway.

reaction | equation | compartment | EC | gene rule | PMID
rxn07670_c0: hydroxycinnamoyl CoA anthocyanidin 3 5 diglucoside 5 O glucoside 6 O hydroxycinnamoyltransferase | 4-Coumaroyl-CoA + Pelargonin <=> CoA + Pelargonidin 3-O-beta-D-glucoside 5-O-(6-coumaroyl-beta-D-glucoside) | cytosol_0 | 2.3.1.153 | BLJAPNOD_02895 or BLJAPNOD_06218 | -
rxn07721_c0: hydroxycinnamoyl CoA anthocyanidin 3 5 diglucoside 5 O glucoside 6 O hydroxycinnamoyltransferase | Caffeoyl-CoA + Cyanin <=> CoA + Cyanidin 3-glucoside 5-caffeoylglucoside | cytosol_0 | 2.3.1.153 | BLJAPNOD_06218 or BLJAPNOD_02895 | -
rxn07734_c0: hydroxycinnamoyl CoA anthocyanidin 3 5 diglucoside 5 O glucoside 6 O hydroxycinnamoyltransferase | Caffeoyl-CoA + Delphin <=> CoA + Delphinidin 3-glucoside 5-caffoyl-glucoside | cytosol_0 | 2.3.1.153 | BLJAPNOD_02895 or BLJAPNOD_06218 | -
rxn04634_c0: UDP-glucose:cyanidin 3-O-rutinoside 5-O-beta-D-glucosyltransferase | UDP-glucose + Cyanidin 3-O-rutinoside <=> UDP + Cyanidin 3-O-rutinoside 5-O-beta-D-glucoside | cytosol_0 | 2.4.1.116 | BLJAPNOD_05851 | -
rxn07673_c0: hydroxycinnamoyl CoA anthocyanidin 3 5 diglucoside 5 O glucoside 6 O hydroxycinnamoyltransferase | 4-Coumaroyl-CoA + Delphin <=> CoA + Delphinidin 3-O-beta-D-glucoside 5-O-(6-coumaroyl-beta-D-glucoside) | cytosol_0 | 2.3.1.153 | BLJAPNOD_02895 or BLJAPNOD_06218 | -
rxn04618_c0: UDP glucose pelargonidin 3 O rutinoside 5 O beta D glucosyltransferase | UDP-glucose + Pelargonidin 3-O-rutinoside <=> UDP + Pelargonidin 3-rutinoside-5-glucopyranoside | cytosol_0 | 2.4.1.116 | BLJAPNOD_05851 | -
rxn07720_c0: hydroxycinnamoyl CoA anthocyanidin 3 5 diglucoside 5 O glucoside 6 O hydroxycinnamoyltransferase | Caffeoyl-CoA + Pelargonin <=> CoA + Pelargonidin 3-glucoside 5-caffeoylglucoside | cytosol_0 | 2.3.1.153 | BLJAPNOD_06218 or BLJAPNOD_02895 | -
rxn07672_c0: hydroxycinnamoyl CoA anthocyanidin 3 5 diglucoside 5 O glucoside 6 O hydroxycinnamoyltransferase | 4-Coumaroyl-CoA + Cyanin <=> CoA + Cyanidin 3-O-beta-D-glucoside 5-O-(6-coumaroyl-beta-D-glucoside) | cytosol_0 | 2.3.1.153 | BLJAPNOD_06218 or BLJAPNOD_02895 | -